ABC transporters - Leptospirillum ferriphilum YSK
KEGG pathway lfp02010
Organism: Leptospirillum ferriphilum YSK (Prokaryotes > Bacteria > Nitrospirota > Leptospirillum)
Derived from the reference map by orthology, which does not show that the pathway is active here.
Class: Environmental Information Processing > Membrane transport

The ATP-binding cassette (ABC) transporters form one of the largest known protein families, and are widespread in bacteria, archaea, and eukaryotes. They couple ATP hydrolysis to active transport of a wide variety of substrates such as ions, sugars, lipids, sterols, peptides, proteins, and drugs. The structure of a prokaryotic ABC transporter usually consists of three components; typically two integral membrane proteins each having six transmembrane segments, two peripheral proteins that bind and hydrolyze ATP, and a periplasmic (or lipoprotein) substrate-binding protein. Many of the genes for the three components form operons as in fact observed in many bacterial and archaeal genomes. On the other hand, in a typical eukaryotic ABC transporter, the membrane spanning protein and the ATP-binding protein are fused, forming a multi-domain protein with the membrane-spanning domain (MSD) and the nucleotide-binding domain (NBD).

## Interactions and regulation (reference wiring, genes placed by orthology)
- Orthophosphate is linked to the complex of pstB + Y981_11695 [pstA] + Y981_11700 [pstC] + Y981_11710 [pstS]/Y981_12950 [pstS] (relation type not given).
- Lipopolysaccharide is linked to the complex of Y981_08715 [wzt] + Y981_08720 [wzm] (relation type not given).
- Molybdate is linked to the complex of thiQ + Y981_08915 [modB] + Y981_08920 [modA] (relation type not given).
- Lipoprotein is linked to the complex of Y981_06155 [lolD] + Y981_06160 [lolC_E_F] (relation type not given).
- Lipopolysaccharide is linked to the complex of Y981_05245 [lptB] + Y981_06185 [lptG] + Y981_06190 [lptF] (relation type not given).
- Oligopeptide is linked to the complex of Y981_01835 [oppC] + Y981_01840 [oppB] (relation type not given).
- Phospholipid is linked to the complex of Y981_03925 [mlaF]/Y981_06775 [mlaF]/Y981_12195 [mlaF] + Y981_03920 [mlaE]/Y981_06770 [mlaE]/Y981_12200 [mlaE] + Y981_03930 [mlaD]/Y981_06780 [mlaD]/Y981_12190 [mlaD] (relation type not given).

## Genes
- Y981_08920: hypothetical protein [K02020]
- Y981_08915: molybdenum ABC transporter permease [K02018]
- thiQ (Y981_08910): thiamine ABC transporter ATP-binding protein [K02017; EC 7.3.2.5]
- Y981_03930: mammalian cell entry protein [K02067]
- Y981_06780: ABC transporter [K02067]
- Y981_12190: ABC transporter [K02067]
- Y981_03920: transporter [K02066]
- Y981_06770: ABC transporter permease [K02066]
- Y981_12200: hypothetical protein [K02066]
- Y981_03925: ABC transporter [K02065]
- Y981_06775: hypothetical protein [K02065]
- Y981_12195: ABC transporter [K02065]
- Y981_11710: phosphate ABC transporter substrate-binding protein [K02040]
- Y981_12950: phosphate-binding protein [K02040]
- Y981_11700: phosphate ABC transporter permease [K02037]
- Y981_11695: phosphate ABC transporter permease [K02038]
- pstB (Y981_11690): phosphate ABC transporter ATP-binding protein [K02036; EC 7.3.2.1]
- Y981_01840: oligopeptide ABC transporter [K15581]
- Y981_01835: diguanylate cyclase [K15582]
- Y981_08720: sugar ABC transporter permease [K09690]
- Y981_08715: sugar ABC transporter ATP-binding protein [K09691; EC 7.5.2.14]
- Y981_06160: ABC transporter permease [K09808]
- Y981_06155: ABC transporter ATP-binding protein [K09810; EC 7.6.2.-]
- Y981_06190: permease [K07091]
- Y981_06185: permease [K11720]
- Y981_05245: sugar ABC transporter ATP-binding protein [K06861; EC 7.5.2.5]
- Y981_05910: ABC transporter ATP-binding protein [K11085; EC 7.5.2.6]
